AGORA2 Escherichia coli P0302308 2: CoA synthesis
Organism: Escherichia coli P0302308 2
12 reactions and 10 genes.

1. 3-methyl-2-oxobutanoate hydroxymethyltransferase (MOHMT), EC 2.1.2.11
   3-methyl-2-oxobutanoate + H2O + 5,10-Methylenetetrahydrofolate → 2-Dehydropantoate + 5,6,7,8-Tetrahydrofolate  (cytosol)
   Genes: 1116154.3.150.peg

2. 2-dehydropantoate 2-reductase (DPR), EC 1.1.1.169
   2-Dehydropantoate + H+ + NADPH → NADP+ + (R)-Pantoate  (cytosol)
   Genes: 1116154.3.419.peg

3. pantothenate synthase (PANTS), EC 6.3.2.1
   beta-alanine + ATP + (R)-Pantoate → AMP + H+ + (R)-Pantothenate + Diphosphate  (cytosol)
   Genes: 1116154.3.149.peg

4. Pantothenate Kinase (PNTK), EC 2.7.1.33
   ATP + (R)-Pantothenate → D-4-Phosphopantothenate + ADP + H+  (cytosol)
   Genes: 1116154.3.4420_7.peg

5. Phosphopantothenate-Cysteine Ligase (PPNCL3), EC 6.3.2.-, 6.3.2.5
   D-4-Phosphopantothenate + ATP + L-cysteine → N-((R)-4-Phosphopantothenoyl)-L-cysteine + AMP + H+ + Diphosphate  (cytosol)
   Genes: ECP03023082_RS20265

6. Phosphopantothenoylcysteine Decarboxylase (PPCDC), EC 4.1.1.36
   N-((R)-4-Phosphopantothenoyl)-L-cysteine + H+ → CO2 + Pantetheine 4-phosphate  (cytosol)
   Genes: 1116154.3.4071.peg

7. Phosphopantetheine Adenylyltransferase (Ec 2.7.7.3) (PTPAT)
   ATP + H+ + Pantetheine 4-phosphate → Dephospho-CoA + Diphosphate  (cytosol)
   Genes: 1116154.3.4066_15.peg

8. Dephospho Coenzyme A Kinase (DPCOAK), EC 2.7.1.24
   ATP + Dephospho-CoA → ADP + CoA + H+  (cytosol)
   Genes: 1116154.3.101_12.peg

9. ATP:Pantothenate 4-Phosphotransferase (r0578), EC 2.7.1.33
   ATP + pantetheine ⇌ ADP + H+ + Pantetheine 4-phosphate  (cytosol)
   Genes: 1116154.3.4420_7.peg

10. (R)-4-Phosphopantothenate:L-Cysteine Ligase Ec:6.3.2.5 (r0671)
   D-4-Phosphopantothenate + CTP + L-cysteine → N-((R)-4-Phosphopantothenoyl)-L-cysteine + CMP + H+ + Diphosphate  (cytosol)
   Genes: 1116154.3.4071.peg

11. acyl-carrier protein synthase (ACPS1), EC 2.7.8.7
   apoprotein + CoA → acyl carrier protein + H+ + adenosine 3,5-bismonophosphate(4-)  (cytosol)
   Genes: ECP03023082_RS14205

12. [acyl-carrier-protein] phosphodiesterase (ACPpds), EC 3.1.4.14
   acyl carrier protein + H2O → apoprotein + H+ + Pantetheine 4-phosphate  (cytosol)
   Genes: ECP03023082_RS01965